Phosphatidylcholine Biosynthesis PC(22:6(4Z,7Z,10Z,13Z,16Z,19Z)/22:4(7Z,10Z,13Z,16Z)) (PW168438)

Organism: Rattus norvegicus
Category: Metabolic
Propagated by homology from PW015863

Summary:
Phosphatidylcholines (PC) are a class of phospholipids that incorporate a phosphocholine headgroup into a diacylglycerol backbone. They are the most abundant phospholipid in eukaryotic cell membranes and has both structural and signalling roles. In eukaryotes, there exist two phosphatidylcholine biosynthesis pathways: the Kennedy pathway and the methylation pathway. The Kennedy pathway begins with the direct phosphorylation of free choline into phosphocholine followed by conversion into CDP-choline and subsequently phosphatidylcholine. It is the major synthesis route in animals. The methylation pathway involves the 3 successive methylations of phosphatidylethanolamine to form phosphatidylcholine. The first reaction of the Kennedy pathway involves the cytosol-localized enzyme choline/ethanolamine kinase catalyzing the conversion of choline into phosphocholine. Second, choline-phosphate cytidylyltransferase, localized to the endoplasmic reticulum membrane, catalyzes the conversion of phosphocholine to CDP-choline. Last, choline/ethanolaminephosphotransferase catalyzes phosphatidylcholine biosynthesis from CDP-choline. It requires either magnesium or manganese ions as cofactors. A parallel Kennedy pathway forms phosphatidylethanolamine from ethanolamine - the only difference being a different enzyme, ethanolamine-phosphate cytidylyltransferase, catalyzing the second step. Phosphatidylethanolamine is also synthesized from phosphatidylserine in the mitochondrial membrane by phosphatidylserine decarboxylase. Phosphatidylethanolamine funnels into the methylation pathway in which phosphatidylethanolamine N-methyltransferase (PEMT) then catalyzes three sequential N-methylation steps to convert phosphatidylethanolamine to phosphatidylcholine. PEMT uses S-adenosyl-L-methionine as a methyl donor.

Reactions among these elements:
1. Ethanolamine + Adenosine triphosphate => O-Phosphoethanolamine + Adenosine diphosphate + Hydrogen Ion; enzyme: Choline/ethanolamine kinase (Chka)
2. Cytidine triphosphate + O-Phosphoethanolamine => Pyrophosphate + CDP-ethanolamine; enzyme: Ethanolamine-phosphate cytidylyltransferase (Pcyt2)
3. CDP-ethanolamine + DG(22:6(4Z,7Z,10Z,13Z,16Z,19Z)/22:4(7Z,10Z,13Z,16Z)/0:0) => Cytidine monophosphate + PE(22:6(4Z,7Z,10Z,13Z,16Z,19Z)/22:4(7Z,10Z,13Z,16Z)); enzyme: Choline/ethanolaminephosphotransferase
4. S-Adenosylmethionine + PE(22:6(4Z,7Z,10Z,13Z,16Z,19Z)/22:4(7Z,10Z,13Z,16Z)) => S-Adenosylhomocysteine + PE-NMe(22:6(4Z,7Z,10Z,13Z,16Z,19Z)/22:4(7Z,10Z,13Z,16Z)); enzyme: Phosphatidylethanolamine N-methyltransferase
5. PE-NMe(22:6(4Z,7Z,10Z,13Z,16Z,19Z)/22:4(7Z,10Z,13Z,16Z)) + S-Adenosylmethionine => PE-NMe2(22:6(4Z,7Z,10Z,13Z,16Z,19Z)/22:4(7Z,10Z,13Z,16Z)) + S-Adenosylhomocysteine; enzyme: Phosphatidylethanolamine N-methyltransferase
6. S-Adenosylmethionine + PE-NMe2(22:6(4Z,7Z,10Z,13Z,16Z,19Z)/22:4(7Z,10Z,13Z,16Z)) => S-Adenosylhomocysteine + PC(22:6(4Z,7Z,10Z,13Z,16Z,19Z)/22:4(7Z,10Z,13Z,16Z)); enzyme: Phosphatidylethanolamine N-methyltransferase
7. Choline + Adenosine triphosphate => Phosphorylcholine + Adenosine diphosphate; enzyme: Choline/ethanolamine kinase (Chka)
8. Phosphorylcholine + Cytidine triphosphate + Hydrogen Ion => CDP-Choline + Pyrophosphate; enzyme: Choline-phosphate cytidylyltransferase (Pcyt1a)
9. CDP-Choline + DG(22:6(4Z,7Z,10Z,13Z,16Z,19Z)/22:4(7Z,10Z,13Z,16Z)/0:0) => Cytidine monophosphate + Hydrogen Ion + PC(22:6(4Z,7Z,10Z,13Z,16Z,19Z)/22:4(7Z,10Z,13Z,16Z)); enzyme: Choline/ethanolaminephosphotransferase
10. Phosphorylcholine => CDP-Choline; enzyme: Choline-phosphate cytidylyltransferase A (Pcyt2)
11. PS(22:6(4Z,7Z,10Z,13Z,16Z,19Z)/22:4(7Z,10Z,13Z,16Z)) => PE(22:6(4Z,7Z,10Z,13Z,16Z,19Z)/22:4(7Z,10Z,13Z,16Z)) + Carbon dioxide; enzyme: Phosphatidylserine decarboxylase

Proteins:
Ethanolamine-phosphate cytidylyltransferase (Pcyt2, Q6AZ30); Ethanolamine-phosphate cytidylyltransferase (Pcyt2, O88637); Phosphatidylethanolamine N-methyltransferase (Pemt, Q08388); Phosphatidylethanolamine N-methyltransferase (Pemt, Q5BK89); Choline-phosphate cytidylyltransferase; Choline/ethanolamine kinase; Choline/EthanolaminePhosphoTransferase

Genes in the diagram:
Pcyt1b, Etnk2, Selenoi, Pisd

Metabolites:
Adenosine diphosphate; Adenosine triphosphate; Carbon dioxide; CDP-Choline; CDP-ethanolamine; Choline; Cytidine monophosphate; Cytidine triphosphate; DG(22:6(4Z,7Z,10Z,13Z,16Z,19Z)/22:4(7Z,10Z,13Z,16Z)/0:0); Ethanolamine; Hydrogen Ion; O-Phosphoethanolamine; PC(22:6(4Z,7Z,10Z,13Z,16Z,19Z)/22:4(7Z,10Z,13Z,16Z)); PE(22:6(4Z,7Z,10Z,13Z,16Z,19Z)/22:4(7Z,10Z,13Z,16Z)); PE-NMe(22:6(4Z,7Z,10Z,13Z,16Z,19Z)/22:4(7Z,10Z,13Z,16Z)); PE-NMe2(22:6(4Z,7Z,10Z,13Z,16Z,19Z)/22:4(7Z,10Z,13Z,16Z)); Phosphorylcholine; PS(22:6(4Z,7Z,10Z,13Z,16Z,19Z)/22:4(7Z,10Z,13Z,16Z)); Pyrophosphate; S-Adenosylhomocysteine; S-Adenosylmethionine